One subsystem of ecModel_batch (SysBioChalmers/EnzymeConstrained_humanModels), a genome-scale metabolic model of Homo sapiens: 129 reactions and 49 genes.

1. (arm)
   glucosylceramide pool + H2O -> pmet_HMR_0787  (lysosome)
   Genes: GBA1 or SAPCD1

2. (No1)
   7.9365e-06 prot_P04062 [extracellular] + pmet_HMR_0787 [lysosome] -> ceramide pool [lysosome] + glucose [lysosome]
   Genes: GBA1

3. (No2)
   pmet_HMR_0787 [lysosome] + 7.9365e-06 prot_Q5SSQ6 [extracellular] -> ceramide pool [lysosome] + glucose [lysosome]
   Genes: SAPCD1

4. (No1)
   dehydroepiandrosterone sulfate [cytosol] + H2O [cytosol] + 4.2867e-05 prot_P08842 [extracellular] -> dehydroepiandrosterone [cytosol] + H+ [cytosol] + sulfate [cytosol]
   Genes: STS

5. (arm)
   H2O + SM pool -> pmet_HMR_0797  (lysosome)
   Genes: SMPD3 or SMPD2 or SMPD4 or SMPD1

6. (No1)
   6.193e-07 prot_Q9NY59 [extracellular] + pmet_HMR_0797 [lysosome] -> ceramide pool [lysosome] + H+ [lysosome] + phosphocholine [lysosome]
   Genes: SMPD3

7. (No2)
   6.193e-07 prot_O60906 [extracellular] + pmet_HMR_0797 [lysosome] -> ceramide pool [lysosome] + H+ [lysosome] + phosphocholine [lysosome]
   Genes: SMPD2

8. (No3)
   6.193e-07 prot_Q9NXE4 [extracellular] + pmet_HMR_0797 [lysosome] -> ceramide pool [lysosome] + H+ [lysosome] + phosphocholine [lysosome]
   Genes: SMPD4

9. (No4)
   6.193e-07 prot_P17405 [extracellular] + pmet_HMR_0797 [lysosome] -> ceramide pool [lysosome] + H+ [lysosome] + phosphocholine [lysosome]
   Genes: SMPD1

10. (arm)
   globoside + H2O -> pmet_HMR_0808  (lysosome)
   Genes: HEXB or HEXD or HEXA

11. (No1)
   2.0032e-07 prot_P07686 [extracellular] + pmet_HMR_0808 [lysosome] -> globotriaosylceramide [lysosome] + N-acetylgalactosamine [lysosome]
   Genes: HEXB

12. (arm)
   globotriaosylceramide + H2O -> pmet_HMR_0804  (lysosome)
   Genes: HEXB or HEXD or HEXA

13. (No1)
   2.0032e-07 prot_P07686 [extracellular] + pmet_HMR_0804 [lysosome] -> galactose [lysosome] + LacCer pool [lysosome]
   Genes: HEXB

14. (No2)
   2.0032e-07 prot_Q8WVB3 [extracellular] + pmet_HMR_0804 [lysosome] -> galactose [lysosome] + LacCer pool [lysosome]
   Genes: HEXD

15. (No3)
   2.0032e-07 prot_P06865 [extracellular] + pmet_HMR_0804 [lysosome] -> galactose [lysosome] + LacCer pool [lysosome]
   Genes: HEXA

16. (No2)
   2.0032e-07 prot_Q8WVB3 [extracellular] + pmet_HMR_0808 [lysosome] -> globotriaosylceramide [lysosome] + N-acetylgalactosamine [lysosome]
   Genes: HEXD

17. (No3)
   2.0032e-07 prot_P06865 [extracellular] + pmet_HMR_0808 [lysosome] -> globotriaosylceramide [lysosome] + N-acetylgalactosamine [lysosome]
   Genes: HEXA

18. (No1)
   H2O [lysosome] + psychosine [lysosome] + 0.00018275 prot_P54803 [extracellular] -> galactose [lysosome] + sphingosine [lysosome]
   Genes: GALC

19. (No1)
   ceramide pool [Golgi apparatus] + UDP-galactose [Golgi apparatus] + 0.015246 prot_Q16880 [extracellular] -> D-galactosyl-N-acylsphingosine [Golgi apparatus] + H+ [Golgi apparatus] + UDP [Golgi apparatus]
   Genes: UGT8

20. (arm)
   D-galactosyl-N-acylsphingosine + UDP-galactose -> pmet_HMR_0925  (Golgi apparatus)
   Genes: GLT8D1 or B4GALT7 or PIGV or PIGB or POMGNT1 or B4GALT1 or UGGT2 or GALNT7 or B4GALT2 or PIGZ or B4GALT4 or STT3A or UGGT1 or B4GALNT3 or PIGM or OGT or B4GALT5 or B4GALT3 or B3GALNT2 or POGLUT1 or STT3B or B3GNT2 or POFUT3 or QTGAL or B3GNT4 or B3GNT5 or FUT7 or B3GLCT or ENSG00000189366 or FUT4 or POFUT4 or B3GNT9

21. (No1)
   5.4616e-08 prot_Q68CQ7 [extracellular] + pmet_HMR_0925 [Golgi apparatus] -> digalactosylceramide [Golgi apparatus] + H+ [Golgi apparatus] + UDP [Golgi apparatus]
   Genes: GLT8D1

22. (No2)
   5.4616e-08 prot_Q9UBV7 [extracellular] + pmet_HMR_0925 [Golgi apparatus] -> digalactosylceramide [Golgi apparatus] + H+ [Golgi apparatus] + UDP [Golgi apparatus]
   Genes: B4GALT7

23. (No3)
   5.4616e-08 prot_Q9NUD9 [extracellular] + pmet_HMR_0925 [Golgi apparatus] -> digalactosylceramide [Golgi apparatus] + H+ [Golgi apparatus] + UDP [Golgi apparatus]
   Genes: PIGV

24. (No4)
   5.4616e-08 prot_Q92521 [extracellular] + pmet_HMR_0925 [Golgi apparatus] -> digalactosylceramide [Golgi apparatus] + H+ [Golgi apparatus] + UDP [Golgi apparatus]
   Genes: PIGB

25. (No5)
   5.4616e-08 prot_Q8WZA1 [extracellular] + pmet_HMR_0925 [Golgi apparatus] -> digalactosylceramide [Golgi apparatus] + H+ [Golgi apparatus] + UDP [Golgi apparatus]
   Genes: POMGNT1

26. (No6)
   5.4616e-08 prot_P15291 [extracellular] + pmet_HMR_0925 [Golgi apparatus] -> digalactosylceramide [Golgi apparatus] + H+ [Golgi apparatus] + UDP [Golgi apparatus]
   Genes: B4GALT1

27. (No7)
   5.4616e-08 prot_Q9NYU1 [extracellular] + pmet_HMR_0925 [Golgi apparatus] -> digalactosylceramide [Golgi apparatus] + H+ [Golgi apparatus] + UDP [Golgi apparatus]
   Genes: UGGT2

28. (No8)
   5.4616e-08 prot_Q86SF2 [extracellular] + pmet_HMR_0925 [Golgi apparatus] -> digalactosylceramide [Golgi apparatus] + H+ [Golgi apparatus] + UDP [Golgi apparatus]
   Genes: GALNT7

29. (No9)
   5.4616e-08 prot_O60909 [extracellular] + pmet_HMR_0925 [Golgi apparatus] -> digalactosylceramide [Golgi apparatus] + H+ [Golgi apparatus] + UDP [Golgi apparatus]
   Genes: B4GALT2

30. (No10)
   5.4616e-08 prot_Q86VD9 [extracellular] + pmet_HMR_0925 [Golgi apparatus] -> digalactosylceramide [Golgi apparatus] + H+ [Golgi apparatus] + UDP [Golgi apparatus]
   Genes: PIGZ

31. (No11)
   7.716e-05 prot_O60513 [extracellular] + pmet_HMR_0925 [Golgi apparatus] -> digalactosylceramide [Golgi apparatus] + H+ [Golgi apparatus] + UDP [Golgi apparatus]
   Genes: B4GALT4

32. (No12)
   0.024172 prot_P46977 [extracellular] + pmet_HMR_0925 [Golgi apparatus] -> digalactosylceramide [Golgi apparatus] + H+ [Golgi apparatus] + UDP [Golgi apparatus]
   Genes: STT3A

33. (No13)
   5.4616e-08 prot_Q9NYU2 [extracellular] + pmet_HMR_0925 [Golgi apparatus] -> digalactosylceramide [Golgi apparatus] + H+ [Golgi apparatus] + UDP [Golgi apparatus]
   Genes: UGGT1

34. (No14)
   5.4616e-08 prot_Q6L9W6 [extracellular] + pmet_HMR_0925 [Golgi apparatus] -> digalactosylceramide [Golgi apparatus] + H+ [Golgi apparatus] + UDP [Golgi apparatus]
   Genes: B4GALNT3

35. (No15)
   5.4616e-08 prot_Q9H3S5 [extracellular] + pmet_HMR_0925 [Golgi apparatus] -> digalactosylceramide [Golgi apparatus] + H+ [Golgi apparatus] + UDP [Golgi apparatus]
   Genes: PIGM

36. (No16)
   0.00011201 prot_O15294 [extracellular] + pmet_HMR_0925 [Golgi apparatus] -> digalactosylceramide [Golgi apparatus] + H+ [Golgi apparatus] + UDP [Golgi apparatus]
   Genes: OGT

37. (No17)
   5.4616e-08 prot_O43286 [extracellular] + pmet_HMR_0925 [Golgi apparatus] -> digalactosylceramide [Golgi apparatus] + H+ [Golgi apparatus] + UDP [Golgi apparatus]
   Genes: B4GALT5

38. (No18)
   5.4616e-08 prot_O60512 [extracellular] + pmet_HMR_0925 [Golgi apparatus] -> digalactosylceramide [Golgi apparatus] + H+ [Golgi apparatus] + UDP [Golgi apparatus]
   Genes: B4GALT3

39. (No19)
   5.4616e-08 prot_Q8NCR0 [extracellular] + pmet_HMR_0925 [Golgi apparatus] -> digalactosylceramide [Golgi apparatus] + H+ [Golgi apparatus] + UDP [Golgi apparatus]
   Genes: B3GALNT2

40. (No20)
   0.0076523 prot_Q8NBL1 [extracellular] + pmet_HMR_0925 [Golgi apparatus] -> digalactosylceramide [Golgi apparatus] + H+ [Golgi apparatus] + UDP [Golgi apparatus]
   Genes: POGLUT1

41. (No21)
   0.024172 prot_Q8TCJ2 [extracellular] + pmet_HMR_0925 [Golgi apparatus] -> digalactosylceramide [Golgi apparatus] + H+ [Golgi apparatus] + UDP [Golgi apparatus]
   Genes: STT3B

42. (No22)
   0.0015694 prot_Q9NY97 [extracellular] + pmet_HMR_0925 [Golgi apparatus] -> digalactosylceramide [Golgi apparatus] + H+ [Golgi apparatus] + UDP [Golgi apparatus]
   Genes: B3GNT2

43. (No23)
   5.4616e-08 prot_Q6P4F1 [extracellular] + pmet_HMR_0925 [Golgi apparatus] -> digalactosylceramide [Golgi apparatus] + H+ [Golgi apparatus] + UDP [Golgi apparatus]
   Genes: POFUT3

44. (No24)
   5.4616e-08 prot_Q67FW5 [extracellular] + pmet_HMR_0925 [Golgi apparatus] -> digalactosylceramide [Golgi apparatus] + H+ [Golgi apparatus] + UDP [Golgi apparatus]
   Genes: QTGAL

45. (No25)
   0.0015694 prot_Q9C0J1 [extracellular] + pmet_HMR_0925 [Golgi apparatus] -> digalactosylceramide [Golgi apparatus] + H+ [Golgi apparatus] + UDP [Golgi apparatus]
   Genes: B3GNT4

46. (No26)
   5.4616e-08 prot_Q9BYG0 [extracellular] + pmet_HMR_0925 [Golgi apparatus] -> digalactosylceramide [Golgi apparatus] + H+ [Golgi apparatus] + UDP [Golgi apparatus]
   Genes: B3GNT5

47. (No27)
   5.4616e-08 prot_Q11130 [extracellular] + pmet_HMR_0925 [Golgi apparatus] -> digalactosylceramide [Golgi apparatus] + H+ [Golgi apparatus] + UDP [Golgi apparatus]
   Genes: FUT7

48. (No28)
   5.4616e-08 prot_Q6Y288 [extracellular] + pmet_HMR_0925 [Golgi apparatus] -> digalactosylceramide [Golgi apparatus] + H+ [Golgi apparatus] + UDP [Golgi apparatus]
   Genes: B3GLCT

49. (No29)
   5.4616e-08 prot_Q6GMV1 [extracellular] + pmet_HMR_0925 [Golgi apparatus] -> digalactosylceramide [Golgi apparatus] + H+ [Golgi apparatus] + UDP [Golgi apparatus]
   Genes: ENSG00000189366

50. (No30)
   5.4616e-08 prot_P22083 [extracellular] + pmet_HMR_0925 [Golgi apparatus] -> digalactosylceramide [Golgi apparatus] + H+ [Golgi apparatus] + UDP [Golgi apparatus]
   Genes: FUT4

51. (No31)
   5.4616e-08 prot_Q495W5 [extracellular] + pmet_HMR_0925 [Golgi apparatus] -> digalactosylceramide [Golgi apparatus] + H+ [Golgi apparatus] + UDP [Golgi apparatus]
   Genes: POFUT4

52. (No32)
   5.4616e-08 prot_Q6UX72 [extracellular] + pmet_HMR_0925 [Golgi apparatus] -> digalactosylceramide [Golgi apparatus] + H+ [Golgi apparatus] + UDP [Golgi apparatus]
   Genes: B3GNT9

53. (arm)
   D-galactosyl-N-acylsphingosine + UDP-galactose -> pmet_HMR_0924  (cytosol)
   Genes: GLT8D1 or B4GALT7 or PIGV or PIGB or POMGNT1 or B4GALT1 or UGGT2 or GALNT7 or B4GALT2 or PIGZ or B4GALT4 or STT3A or UGGT1 or B4GALNT3 or PIGM or OGT or B4GALT5 or B4GALT3 or B3GALNT2 or POGLUT1 or STT3B or B3GNT2 or POFUT3 or QTGAL or B3GNT4 or B3GNT5 or FUT7 or B3GLCT or ENSG00000189366 or FUT4 or POFUT4 or B3GNT9

54. (No1)
   5.4616e-08 prot_Q68CQ7 [extracellular] + pmet_HMR_0924 [cytosol] -> digalactosylceramide [cytosol] + H+ [cytosol] + UDP [cytosol]
   Genes: GLT8D1

55. (No2)
   5.4616e-08 prot_Q9UBV7 [extracellular] + pmet_HMR_0924 [cytosol] -> digalactosylceramide [cytosol] + H+ [cytosol] + UDP [cytosol]
   Genes: B4GALT7

56. (No3)
   5.4616e-08 prot_Q9NUD9 [extracellular] + pmet_HMR_0924 [cytosol] -> digalactosylceramide [cytosol] + H+ [cytosol] + UDP [cytosol]
   Genes: PIGV

57. (No4)
   5.4616e-08 prot_Q92521 [extracellular] + pmet_HMR_0924 [cytosol] -> digalactosylceramide [cytosol] + H+ [cytosol] + UDP [cytosol]
   Genes: PIGB

58. (No5)
   5.4616e-08 prot_Q8WZA1 [extracellular] + pmet_HMR_0924 [cytosol] -> digalactosylceramide [cytosol] + H+ [cytosol] + UDP [cytosol]
   Genes: POMGNT1

59. (No6)
   5.4616e-08 prot_P15291 [extracellular] + pmet_HMR_0924 [cytosol] -> digalactosylceramide [cytosol] + H+ [cytosol] + UDP [cytosol]
   Genes: B4GALT1

60. (No7)
   5.4616e-08 prot_Q9NYU1 [extracellular] + pmet_HMR_0924 [cytosol] -> digalactosylceramide [cytosol] + H+ [cytosol] + UDP [cytosol]
   Genes: UGGT2

61. (No8)
   5.4616e-08 prot_Q86SF2 [extracellular] + pmet_HMR_0924 [cytosol] -> digalactosylceramide [cytosol] + H+ [cytosol] + UDP [cytosol]
   Genes: GALNT7

62. (No9)
   5.4616e-08 prot_O60909 [extracellular] + pmet_HMR_0924 [cytosol] -> digalactosylceramide [cytosol] + H+ [cytosol] + UDP [cytosol]
   Genes: B4GALT2

63. (No10)
   5.4616e-08 prot_Q86VD9 [extracellular] + pmet_HMR_0924 [cytosol] -> digalactosylceramide [cytosol] + H+ [cytosol] + UDP [cytosol]
   Genes: PIGZ

64. (No11)
   7.716e-05 prot_O60513 [extracellular] + pmet_HMR_0924 [cytosol] -> digalactosylceramide [cytosol] + H+ [cytosol] + UDP [cytosol]
   Genes: B4GALT4

65. (No12)
   0.024172 prot_P46977 [extracellular] + pmet_HMR_0924 [cytosol] -> digalactosylceramide [cytosol] + H+ [cytosol] + UDP [cytosol]
   Genes: STT3A

66. (No13)
   5.4616e-08 prot_Q9NYU2 [extracellular] + pmet_HMR_0924 [cytosol] -> digalactosylceramide [cytosol] + H+ [cytosol] + UDP [cytosol]
   Genes: UGGT1

67. (No14)
   5.4616e-08 prot_Q6L9W6 [extracellular] + pmet_HMR_0924 [cytosol] -> digalactosylceramide [cytosol] + H+ [cytosol] + UDP [cytosol]
   Genes: B4GALNT3

68. (No15)
   5.4616e-08 prot_Q9H3S5 [extracellular] + pmet_HMR_0924 [cytosol] -> digalactosylceramide [cytosol] + H+ [cytosol] + UDP [cytosol]
   Genes: PIGM

69. (No16)
   0.00011201 prot_O15294 [extracellular] + pmet_HMR_0924 [cytosol] -> digalactosylceramide [cytosol] + H+ [cytosol] + UDP [cytosol]
   Genes: OGT

70. (No17)
   5.4616e-08 prot_O43286 [extracellular] + pmet_HMR_0924 [cytosol] -> digalactosylceramide [cytosol] + H+ [cytosol] + UDP [cytosol]
   Genes: B4GALT5

71. (No18)
   5.4616e-08 prot_O60512 [extracellular] + pmet_HMR_0924 [cytosol] -> digalactosylceramide [cytosol] + H+ [cytosol] + UDP [cytosol]
   Genes: B4GALT3

72. (No19)
   5.4616e-08 prot_Q8NCR0 [extracellular] + pmet_HMR_0924 [cytosol] -> digalactosylceramide [cytosol] + H+ [cytosol] + UDP [cytosol]
   Genes: B3GALNT2

73. (No20)
   0.0076523 prot_Q8NBL1 [extracellular] + pmet_HMR_0924 [cytosol] -> digalactosylceramide [cytosol] + H+ [cytosol] + UDP [cytosol]
   Genes: POGLUT1

74. (No21)
   0.024172 prot_Q8TCJ2 [extracellular] + pmet_HMR_0924 [cytosol] -> digalactosylceramide [cytosol] + H+ [cytosol] + UDP [cytosol]
   Genes: STT3B

75. (No22)
   0.0015694 prot_Q9NY97 [extracellular] + pmet_HMR_0924 [cytosol] -> digalactosylceramide [cytosol] + H+ [cytosol] + UDP [cytosol]
   Genes: B3GNT2

76. (No23)
   5.4616e-08 prot_Q6P4F1 [extracellular] + pmet_HMR_0924 [cytosol] -> digalactosylceramide [cytosol] + H+ [cytosol] + UDP [cytosol]
   Genes: POFUT3

77. (No24)
   5.4616e-08 prot_Q67FW5 [extracellular] + pmet_HMR_0924 [cytosol] -> digalactosylceramide [cytosol] + H+ [cytosol] + UDP [cytosol]
   Genes: QTGAL

78. (No25)
   0.0015694 prot_Q9C0J1 [extracellular] + pmet_HMR_0924 [cytosol] -> digalactosylceramide [cytosol] + H+ [cytosol] + UDP [cytosol]
   Genes: B3GNT4

79. (No26)
   5.4616e-08 prot_Q9BYG0 [extracellular] + pmet_HMR_0924 [cytosol] -> digalactosylceramide [cytosol] + H+ [cytosol] + UDP [cytosol]
   Genes: B3GNT5

80. (No27)
   5.4616e-08 prot_Q11130 [extracellular] + pmet_HMR_0924 [cytosol] -> digalactosylceramide [cytosol] + H+ [cytosol] + UDP [cytosol]
   Genes: FUT7

81. (No28)
   5.4616e-08 prot_Q6Y288 [extracellular] + pmet_HMR_0924 [cytosol] -> digalactosylceramide [cytosol] + H+ [cytosol] + UDP [cytosol]
   Genes: B3GLCT

82. (No29)
   5.4616e-08 prot_Q6GMV1 [extracellular] + pmet_HMR_0924 [cytosol] -> digalactosylceramide [cytosol] + H+ [cytosol] + UDP [cytosol]
   Genes: ENSG00000189366

83. (No30)
   5.4616e-08 prot_P22083 [extracellular] + pmet_HMR_0924 [cytosol] -> digalactosylceramide [cytosol] + H+ [cytosol] + UDP [cytosol]
   Genes: FUT4

84. (No31)
   5.4616e-08 prot_Q495W5 [extracellular] + pmet_HMR_0924 [cytosol] -> digalactosylceramide [cytosol] + H+ [cytosol] + UDP [cytosol]
   Genes: POFUT4

85. (No32)
   5.4616e-08 prot_Q6UX72 [extracellular] + pmet_HMR_0924 [cytosol] -> digalactosylceramide [cytosol] + H+ [cytosol] + UDP [cytosol]
   Genes: B3GNT9

86. (arm)
   glucosylceramide pool + UDP-galactose -> pmet_HMR_0926  (cytosol)
   Genes: GLT8D1 or B4GALT7 or PIGV or PIGB or POMGNT1 or B4GALT1 or UGGT2 or GALNT7 or B4GALT2 or PIGZ or B4GALT4 or STT3A or UGGT1 or B4GALNT3 or PIGM or OGT or B4GALT5 or B4GALT3 or B3GALNT2 or POGLUT1 or STT3B or B3GNT2 or POFUT3 or QTGAL or B3GNT4 or B3GNT5 or FUT7 or B3GLCT or ENSG00000189366 or FUT4 or POFUT4 or B3GNT9

87. (No1)
   5.4616e-08 prot_Q68CQ7 [extracellular] + pmet_HMR_0926 [cytosol] -> H+ [cytosol] + LacCer pool [cytosol] + UDP [cytosol]
   Genes: GLT8D1

88. (No2)
   5.4616e-08 prot_Q9UBV7 [extracellular] + pmet_HMR_0926 [cytosol] -> H+ [cytosol] + LacCer pool [cytosol] + UDP [cytosol]
   Genes: B4GALT7

89. (No3)
   5.4616e-08 prot_Q9NUD9 [extracellular] + pmet_HMR_0926 [cytosol] -> H+ [cytosol] + LacCer pool [cytosol] + UDP [cytosol]
   Genes: PIGV

90. (No4)
   5.4616e-08 prot_Q92521 [extracellular] + pmet_HMR_0926 [cytosol] -> H+ [cytosol] + LacCer pool [cytosol] + UDP [cytosol]
   Genes: PIGB

91. (No5)
   5.4616e-08 prot_Q8WZA1 [extracellular] + pmet_HMR_0926 [cytosol] -> H+ [cytosol] + LacCer pool [cytosol] + UDP [cytosol]
   Genes: POMGNT1

92. (No6)
   5.4616e-08 prot_P15291 [extracellular] + pmet_HMR_0926 [cytosol] -> H+ [cytosol] + LacCer pool [cytosol] + UDP [cytosol]
   Genes: B4GALT1

93. (No7)
   5.4616e-08 prot_Q9NYU1 [extracellular] + pmet_HMR_0926 [cytosol] -> H+ [cytosol] + LacCer pool [cytosol] + UDP [cytosol]
   Genes: UGGT2

94. (No8)
   5.4616e-08 prot_Q86SF2 [extracellular] + pmet_HMR_0926 [cytosol] -> H+ [cytosol] + LacCer pool [cytosol] + UDP [cytosol]
   Genes: GALNT7

95. (No9)
   5.4616e-08 prot_O60909 [extracellular] + pmet_HMR_0926 [cytosol] -> H+ [cytosol] + LacCer pool [cytosol] + UDP [cytosol]
   Genes: B4GALT2

96. (No10)
   5.4616e-08 prot_Q86VD9 [extracellular] + pmet_HMR_0926 [cytosol] -> H+ [cytosol] + LacCer pool [cytosol] + UDP [cytosol]
   Genes: PIGZ

97. (No11)
   7.716e-05 prot_O60513 [extracellular] + pmet_HMR_0926 [cytosol] -> H+ [cytosol] + LacCer pool [cytosol] + UDP [cytosol]
   Genes: B4GALT4

98. (No12)
   0.024172 prot_P46977 [extracellular] + pmet_HMR_0926 [cytosol] -> H+ [cytosol] + LacCer pool [cytosol] + UDP [cytosol]
   Genes: STT3A

99. (No13)
   5.4616e-08 prot_Q9NYU2 [extracellular] + pmet_HMR_0926 [cytosol] -> H+ [cytosol] + LacCer pool [cytosol] + UDP [cytosol]
   Genes: UGGT1

100. (No14)
   5.4616e-08 prot_Q6L9W6 [extracellular] + pmet_HMR_0926 [cytosol] -> H+ [cytosol] + LacCer pool [cytosol] + UDP [cytosol]
   Genes: B4GALNT3

101. (No15)
   5.4616e-08 prot_Q9H3S5 [extracellular] + pmet_HMR_0926 [cytosol] -> H+ [cytosol] + LacCer pool [cytosol] + UDP [cytosol]
   Genes: PIGM

102. (No16)
   0.00011201 prot_O15294 [extracellular] + pmet_HMR_0926 [cytosol] -> H+ [cytosol] + LacCer pool [cytosol] + UDP [cytosol]
   Genes: OGT

103. (No17)
   5.4616e-08 prot_O43286 [extracellular] + pmet_HMR_0926 [cytosol] -> H+ [cytosol] + LacCer pool [cytosol] + UDP [cytosol]
   Genes: B4GALT5

104. (No18)
   5.4616e-08 prot_O60512 [extracellular] + pmet_HMR_0926 [cytosol] -> H+ [cytosol] + LacCer pool [cytosol] + UDP [cytosol]
   Genes: B4GALT3

105. (No19)
   5.4616e-08 prot_Q8NCR0 [extracellular] + pmet_HMR_0926 [cytosol] -> H+ [cytosol] + LacCer pool [cytosol] + UDP [cytosol]
   Genes: B3GALNT2

106. (No20)
   0.0076523 prot_Q8NBL1 [extracellular] + pmet_HMR_0926 [cytosol] -> H+ [cytosol] + LacCer pool [cytosol] + UDP [cytosol]
   Genes: POGLUT1

107. (No21)
   0.024172 prot_Q8TCJ2 [extracellular] + pmet_HMR_0926 [cytosol] -> H+ [cytosol] + LacCer pool [cytosol] + UDP [cytosol]
   Genes: STT3B

108. (No22)
   0.0015694 prot_Q9NY97 [extracellular] + pmet_HMR_0926 [cytosol] -> H+ [cytosol] + LacCer pool [cytosol] + UDP [cytosol]
   Genes: B3GNT2

109. (No23)
   5.4616e-08 prot_Q6P4F1 [extracellular] + pmet_HMR_0926 [cytosol] -> H+ [cytosol] + LacCer pool [cytosol] + UDP [cytosol]
   Genes: POFUT3

110. (No24)
   5.4616e-08 prot_Q67FW5 [extracellular] + pmet_HMR_0926 [cytosol] -> H+ [cytosol] + LacCer pool [cytosol] + UDP [cytosol]
   Genes: QTGAL

111. (No25)
   0.0015694 prot_Q9C0J1 [extracellular] + pmet_HMR_0926 [cytosol] -> H+ [cytosol] + LacCer pool [cytosol] + UDP [cytosol]
   Genes: B3GNT4

112. (No26)
   5.4616e-08 prot_Q9BYG0 [extracellular] + pmet_HMR_0926 [cytosol] -> H+ [cytosol] + LacCer pool [cytosol] + UDP [cytosol]
   Genes: B3GNT5

113. (No27)
   5.4616e-08 prot_Q11130 [extracellular] + pmet_HMR_0926 [cytosol] -> H+ [cytosol] + LacCer pool [cytosol] + UDP [cytosol]
   Genes: FUT7

114. (No28)
   5.4616e-08 prot_Q6Y288 [extracellular] + pmet_HMR_0926 [cytosol] -> H+ [cytosol] + LacCer pool [cytosol] + UDP [cytosol]
   Genes: B3GLCT

115. (No29)
   5.4616e-08 prot_Q6GMV1 [extracellular] + pmet_HMR_0926 [cytosol] -> H+ [cytosol] + LacCer pool [cytosol] + UDP [cytosol]
   Genes: ENSG00000189366

116. (No30)
   5.4616e-08 prot_P22083 [extracellular] + pmet_HMR_0926 [cytosol] -> H+ [cytosol] + LacCer pool [cytosol] + UDP [cytosol]
   Genes: FUT4

117. (No31)
   5.4616e-08 prot_Q495W5 [extracellular] + pmet_HMR_0926 [cytosol] -> H+ [cytosol] + LacCer pool [cytosol] + UDP [cytosol]
   Genes: POFUT4

118. (No32)
   5.4616e-08 prot_Q6UX72 [extracellular] + pmet_HMR_0926 [cytosol] -> H+ [cytosol] + LacCer pool [cytosol] + UDP [cytosol]
   Genes: B3GNT9

119. HMR 0835
   GM2 + GM2A -> GM2A-GM2  (lysosome)
   Genes: GM2A

120. (arm)
   GM2A-GM2 + H2O -> pmet_HMR_0836  (lysosome)
   Genes: HEXB or HEXD or HEXA

121. (No1)
   2.0032e-07 prot_P07686 [extracellular] + pmet_HMR_0836 [lysosome] -> GM2A [lysosome] + GM3 [lysosome] + N-acetylgalactosamine [lysosome]
   Genes: HEXB

122. (arm)
   GM3 + H2O -> pmet_HMR_0826  (lysosome)
   Genes: NEU3 or NEU1

123. (No1)
   1.2077e-05 prot_Q9UQ49 [extracellular] + pmet_HMR_0826 [lysosome] -> LacCer pool [lysosome] + N-acetylneuraminate [lysosome]
   Genes: NEU3

124. (No2)
   1.2077e-05 prot_Q99519 [extracellular] + pmet_HMR_0826 [lysosome] -> LacCer pool [lysosome] + N-acetylneuraminate [lysosome]
   Genes: NEU1

125. (No2)
   2.0032e-07 prot_Q8WVB3 [extracellular] + pmet_HMR_0836 [lysosome] -> GM2A [lysosome] + GM3 [lysosome] + N-acetylgalactosamine [lysosome]
   Genes: HEXD

126. (No3)
   2.0032e-07 prot_P06865 [extracellular] + pmet_HMR_0836 [lysosome] -> GM2A [lysosome] + GM3 [lysosome] + N-acetylgalactosamine [lysosome]
   Genes: HEXA

127. (No1)
   H2O [lysosome] + sulfatide [lysosome] + 1.6534e-05 prot_P15289 [extracellular] -> D-galactosyl-N-acylsphingosine [lysosome] + H+ [lysosome] + sulfate [lysosome]
   Genes: ARSA

128. (No1)
   D-galactosyl-N-acylsphingosine [lysosome] + PAPS [lysosome] + 0.0002572 prot_Q99999 [extracellular] -> H+ [lysosome] + PAP [lysosome] + sulfatide [lysosome]
   Genes: GAL3ST1

129. (No1)
   D-galactosyl-N-acylsphingosine [lysosome] + H2O [lysosome] + 0.00018275 prot_P54803 [extracellular] -> ceramide pool [lysosome] + glucose [lysosome]
   Genes: GALC

Subsystem: Glycosphingolipid metabolism